AGORA2 Escherichia coli KTE224: Purine synthesis
Organism: Escherichia coli KTE224
13 reactions and 15 genes.

1. adenylsuccinate lyase (ADSL1r), EC 4.3.2.2
   N6-(1,2-Dicarboxyethyl)-AMP <=> AMP + Fumarate  (cytosol)
   Genes: (A17M_RS14165 or WP_000423742.1) or (WP_000423742.1 or A17M_RS14165)

2. adenylosuccinate lyase (ADSL2r), EC 4.3.2.2
   (S)-2-[5-Amino-1-(5-phospho-D-ribosyl)imidazole-4-carboxamido]succinate <=> 5-Amino-1-(5-Phospho-D-ribosyl)imidazole-4-carboxamide + Fumarate  (cytosol)
   Genes: (A17M_RS14165 or WP_000423742.1) or (WP_000423742.1 or A17M_RS14165)

3. Phosphoribosylaminoimidazolecarboxamide Formyltransferase (AICART), EC 2.1.2.3
   10-Formyltetrahydrofolate + 5-Amino-1-(5-Phospho-D-ribosyl)imidazole-4-carboxamide <=> 5-Formamido-1-(5-phospho-D-ribosyl)imidazole-4-carboxamide + 5,6,7,8-Tetrahydrofolate  (cytosol)
   Genes: 1181770.3.4429_12.peg

4. IMP Cyclohydrolase (IMPC), EC 2.1.2.3, 3.5.4.10
   H2O + IMP <=> 5-Formamido-1-(5-phospho-D-ribosyl)imidazole-4-carboxamide  (cytosol)
   Genes: 1181770.3.4429_12.peg

5. Glutamine Phosphoribosyldiphosphate Amidotransferase (GLUPRT), EC 2.4.2.14
   L-glutamine + H2O + 5-Phospho-alpha-D-ribose 1-diphosphate => L-glutamate + Diphosphate + 5-Phospho-beta-D-ribosylamine  (cytosol)
   Genes: 1181770.3.2537.peg

6. phosphoribosylglycinamide synthetase (PRAGS), EC 6.3.4.13
   ATP + Glycine + 5-Phospho-beta-D-ribosylamine => ADP + N1-(5-Phospho-D-ribosyl)glycinamide + H+ + phosphate  (cytosol)
   Genes: 1181770.3.4428.peg

7. phosphoribosylglycinamide formyltransferase, irreversible (GARFTi), EC 2.1.2.2
   10-Formyltetrahydrofolate + N1-(5-Phospho-D-ribosyl)glycinamide => N2-Formyl-N1-(5-phospho-D-ribosyl)glycinamide + H+ + 5,6,7,8-Tetrahydrofolate  (cytosol)
   Genes: 1181770.3.1987_4.peg or 1181770.3.2688_3.peg

8. Phosphoribosylformylglycinamidine Synthase (PRFGS), EC 6.3.5.3
   ATP + N2-Formyl-N1-(5-phospho-D-ribosyl)glycinamide + L-glutamine + H2O => ADP + 2-(Formamido)-N1-(5-phospho-D-ribosyl)acetamidine + L-glutamate + H+ + phosphate  (cytosol)
   Genes: 1181770.3.2793_5_6.peg or 1181770.3.2793_5_6.peg

9. phosphoribosylaminoimidazole synthase (PRAIS), EC 6.3.3.1
   ATP + 2-(Formamido)-N1-(5-phospho-D-ribosyl)acetamidine => ADP + 5-amino-1-(5-phospho-D-ribosyl)imidazole + 2 H+ + phosphate  (cytosol)
   Genes: 1181770.3.2687_8.peg

10. Phosphoribosylaminoimidazole carboxylase (AIRC4), EC 4.1.1.21
   5-amino-1-(5-phospho-D-ribosyl)imidazole + ATP + Bicarbonate => 5-amino-1-(5-phospho-D-ribosyl)imidazole-4-carboxylate + ADP + H+ + phosphate  (cytosol)
   Genes: 1181770.3.594_9.peg or 1181770.3.595_22.peg

11. phosphoribosylaminoimidazolesuccinocarboxamide synthase (PRASCSi), EC 6.3.2.6
   5-amino-1-(5-phospho-D-ribosyl)imidazole-4-carboxylate + L-aspartate + ATP => (S)-2-[5-Amino-1-(5-phospho-D-ribosyl)imidazole-4-carboxamido]succinate + ADP + H+ + phosphate  (cytosol)
   Genes: 1181770.3.2675_10.peg

12. GAR transformylase-T (GART), EC 2.1.2.-
   ATP + Formate + N1-(5-Phospho-D-ribosyl)glycinamide => ADP + N2-Formyl-N1-(5-phospho-D-ribosyl)glycinamide + H+ + phosphate  (cytosol)
   Genes: WP_000173504.1 or A17M_RS10935

13. Insosine Kinase (INSK), EC 2.7.1.73
   ATP + Inosine => ADP + H+ + IMP  (cytosol)
   Genes: A17M_RS17715

Genes: A17M_RS14165, WP_000423742.1, 1181770.3.4429_12.peg, 1181770.3.594_9.peg, 1181770.3.595_22.peg, 1181770.3.1987_4.peg, 1181770.3.2688_3.peg, WP_000173504.1, A17M_RS10935, 1181770.3.2537.peg, A17M_RS17715, 1181770.3.4428.peg, 1181770.3.2687_8.peg, 1181770.3.2675_10.peg, 1181770.3.2793_5_6.peg